Pathway: Citrate cycle (TCA cycle) - Francisella tularensis subsp. tularensis FSC198
KEGG pathway ftf00020
Organism: Francisella tularensis subsp. tularensis FSC198 (Prokaryotes > Bacteria > other Gammaproteobacteria > Francisella)
The steps and any description are KEGG's general ones. This genome's genes are matched to them by orthology.
Class: Metabolism > Carbohydrate metabolism

The citrate cycle (TCA cycle, Krebs cycle) is an important aerobic pathway for the final steps of the oxidation of carbohydrates and fatty acids. The cycle starts with acetyl-CoA, the activated form of acetate, derived from glycolysis and pyruvate oxidation for carbohydrates and from beta oxidation of fatty acids. The two-carbon acetyl group in acetyl-CoA is transferred to the four-carbon compound of oxaloacetate to form the six-carbon compound of citrate. In a series of reactions two carbons in citrate are oxidized to CO2 and the reaction pathway supplies NADH for use in the oxidative phosphorylation and other metabolic processes. The pathway also supplies important precursor metabolites including 2-oxoglutarate. At the end of the cycle the remaining four-carbon part is transformed back to oxaloacetate. According to the genome sequence data, many organisms seem to lack genes for the full cycle, but contain genes for specific segments.

Citrate cycle (TCA cycle, Krebs cycle) (module M00009, complete in this genome):
(1) Acetyl-CoA + Oxaloacetate <=> Citrate. Citrate + CoA <=> Acetyl-CoA + H2O + Oxaloacetate (R00351, EC 2.3.3.1). Catalysed by citrate synthase: gltA (FTF0071c).
(2) Citrate <=> Isocitrate. Citrate <=> cis-Aconitate + H2O (R01325, EC 4.2.1.3). Catalysed by aconitate hydratase: acnA (FTF0087). Then: Isocitrate <=> cis-Aconitate + H2O (R01900, EC 4.2.1.3). Catalysed by aconitate hydratase: acnA. Alternatively: Citrate <=> Isocitrate (R01324, EC 4.2.1.3). Catalysed by aconitate hydratase: acnA.
(3) Isocitrate => 2-Oxoglutarate. Isocitrate + NADP+ <=> Oxalosuccinate + NADPH + H+ (R01899, EC 1.1.1.42). Catalysed by isocitrate dehydrogenase: idh (FTF1526c). Then: Oxalosuccinate <=> 2-Oxoglutarate + CO2 (R00268, EC 1.1.1.42). Catalysed by isocitrate dehydrogenase: idh. Alternatively: Isocitrate + NADP+ <=> 2-Oxoglutarate + CO2 + NADPH + H+ (R00267, EC 1.1.1.42). Catalysed by isocitrate dehydrogenase: idh.
(4) 2-Oxoglutarate + Enzyme N6-(lipoyl)lysine => [Dihydrolipoyllysine-residue succinyltransferase] S-succinyldihydrolipoyllysine. 2-Oxoglutarate + Thiamin diphosphate <=> 3-Carboxy-1-hydroxypropyl-ThPP + CO2 (R00621, EC 1.2.4.2). Catalysed by 2-oxoglutarate dehydrogenase E1 component: sucA (FTF0076). Then: 3-Carboxy-1-hydroxypropyl-ThPP + Enzyme N6-(lipoyl)lysine <=> [Dihydrolipoyllysine-residue succinyltransferase] S-succinyldihydrolipoyllysine + Thiamin diphosphate (R03316, EC 1.2.4.2). Catalysed by 2-oxoglutarate dehydrogenase E1 component: sucA. Alternatively: 2-Oxoglutarate + Enzyme N6-(lipoyl)lysine <=> [Dihydrolipoyllysine-residue succinyltransferase] S-succinyldihydrolipoyllysine + CO2 (R01700, EC 1.2.4.2). Catalysed by 2-oxoglutarate dehydrogenase E1 component: sucA.
(5) [Dihydrolipoyllysine-residue succinyltransferase] S-succinyldihydrolipoyllysine <=> Succinyl-CoA + Enzyme N6-(dihydrolipoyl)lysine. Succinyl-CoA + Enzyme N6-(dihydrolipoyl)lysine <=> CoA + [Dihydrolipoyllysine-residue succinyltransferase] S-succinyldihydrolipoyllysine (R02570, EC 2.3.1.61). Catalysed by 2-oxoglutarate dehydrogenase E2 component (dihydrolipoamide succinyltransferase): sucB (FTF0077).
(6) Enzyme N6-(dihydrolipoyl)lysine <=> Enzyme N6-(lipoyl)lysine. Enzyme N6-(dihydrolipoyl)lysine + NAD+ <=> Enzyme N6-(lipoyl)lysine + NADH + H+ (R07618, EC 1.8.1.4). Catalysed by dihydrolipoyl dehydrogenase: lpd (FTF1483c).
(7) Succinyl-CoA <=> Succinate. ATP + Succinate + CoA <=> ADP + Orthophosphate + Succinyl-CoA (R00405, EC 6.2.1.5). Catalysed by succinyl-CoA synthetase alpha subunit: sucD (FTF0503c); succinyl-CoA synthetase beta subunit: sucC (FTF0504c).
(8) Succinate <=> Fumarate. Quinone + Succinate <=> Hydroquinone + Fumarate (R02164, EC 1.3.5.1). Catalysed by succinate dehydrogenase flavoprotein subunit: sdhA (FTF0074); succinate dehydrogenase iron-sulfur subunit: sdhB (FTF0075); succinate dehydrogenase cytochrome b subunit: sdhC (FTF0072); succinate dehydrogenase membrane anchor subunit: sdhD (FTF0073).
(9) Fumarate <=> (S)-Malate. (S)-Malate <=> Fumarate + H2O (R01082, EC 4.2.1.2). Catalysed by fumarate hydratase, class I: fumA (FTF1600c); fumarate hydratase, class II: fumC (FTF0306).
(10) (S)-Malate <=> Oxaloacetate. (S)-Malate + NAD+ <=> Oxaloacetate + NADH + H+ (R00342, EC 1.1.1.37). Catalysed by malate dehydrogenase: mdh (FTF0535c).

Pyruvate oxidation, pyruvate => acetyl-CoA (module M00307, complete in this genome):
(1) Pyruvate + Thiamin diphosphate => 2-(alpha-Hydroxyethyl)thiamine diphosphate. Pyruvate + Thiamin diphosphate <=> 2-(alpha-Hydroxyethyl)thiamine diphosphate + CO2 (R00014, EC 1.2.4.1). Catalysed by pyruvate dehydrogenase E1 component: aceE (FTF1485c).
(2) 2-(alpha-Hydroxyethyl)thiamine diphosphate + Enzyme N6-(lipoyl)lysine <=> [Dihydrolipoyllysine-residue acetyltransferase] S-acetyldihydrolipoyllysine + Thiamin diphosphate (R03270, EC 1.2.4.1). Catalysed by pyruvate dehydrogenase E1 component: aceE.
(3) [Dihydrolipoyllysine-residue acetyltransferase] S-acetyldihydrolipoyllysine <=> Acetyl-CoA + Enzyme N6-(dihydrolipoyl)lysine. Acetyl-CoA + Enzyme N6-(dihydrolipoyl)lysine <=> CoA + [Dihydrolipoyllysine-residue acetyltransferase] S-acetyldihydrolipoyllysine (R02569, EC 2.3.1.12). Catalysed by pyruvate dehydrogenase E2 component (dihydrolipoyllysine-residue acetyltransferase): aceF (FTF1484c).
Alternative to steps 1-3: Pyruvate => Acetyl-CoA. Pyruvate + CoA + NAD+ <=> Acetyl-CoA + CO2 + NADH + H+ (R00209, EC 1.2.1.104). Catalysed by pyruvate dehydrogenase E1 component: aceE; dihydrolipoyl dehydrogenase: lpd; pyruvate dehydrogenase E2 component (dihydrolipoyllysine-residue acetyltransferase): aceF.
(4) Enzyme N6-(dihydrolipoyl)lysine <=> Enzyme N6-(lipoyl)lysine. Reaction R07618 (lpd), as in step 6 of module M00009.

Further reactions:
Oxaloacetate => Phosphoenolpyruvate. ATP + Oxaloacetate <=> ADP + Phosphoenolpyruvate + CO2 (R00341, EC 4.1.1.49). Catalysed by phosphoenolpyruvate carboxykinase (ATP): pckA (FTF0449).

Compounds on the reference map, across all species:
Pyruvate; Acetyl-CoA; 2-Oxoglutarate; Oxaloacetate; Succinate; Thiamin diphosphate; Phosphoenolpyruvate; Succinyl-CoA; Fumarate; (S)-Malate; Citrate; Isocitrate; cis-Aconitate; 2-(alpha-Hydroxyethyl)thiamine diphosphate; Oxalosuccinate; 3-Carboxy-1-hydroxypropyl-ThPP; Enzyme N6-(lipoyl)lysine; Enzyme N6-(dihydrolipoyl)lysine; [Dihydrolipoyllysine-residue succinyltransferase] S-succinyldihydrolipoyllysine; [Dihydrolipoyllysine-residue acetyltransferase] S-acetyldihydrolipoyllysine

Modules complete in this genome:
Citrate cycle, first carbon oxidation, oxaloacetate => 2-oxoglutarate (M00010)
Citrate cycle, second carbon oxidation, 2-oxoglutarate => oxaloacetate (M00011)
Gluconeogenesis, oxaloacetate => fructose-6P (M00003)
Citrate cycle (TCA cycle, Krebs cycle) (M00009)
Pyruvate oxidation, pyruvate => acetyl-CoA (M00307)

Related pathways:
Glycolysis / Gluconeogenesis; Fatty acid biosynthesis; Fatty acid degradation; Oxidative phosphorylation; Arginine biosynthesis; Alanine, aspartate and glutamate metabolism; Valine, leucine and isoleucine degradation; D-Amino acid metabolism; Glyoxylate and dicarboxylate metabolism
